Arnold2014_WT_Cntl_Loopless_tpt1 (HAHerrmann/FluxSamplingCol0Fum2): Calvin-Benson cycle, glycolysis
Organism: Arabidopsis thaliana
4 reactions and 13 genes.

- 3-Phosphoglycerate + Adenosine triphosphate <=> Adenosine diphosphate + 3-Phospho-D-glyceroyl phosphate in the chloroplast. PGA kinase (EC 2.7.2.3), encoded by PGK1 or AT1G56190.
- Glyceraldehyde 3-phosphate <=> Dihydroxyacetone phosphate in the chloroplast. TP isomerase (EC 5.3.1.1), encoded by 2*(TPI or TIM).
- Glyceraldehyde 3-phosphate + Dihydroxyacetone phosphate <=> Fructose 1,6-bisphosphate in the chloroplast. FBP aldolase (EC 4.1.2.13), encoded by 4*(PDE345 or FBA5 or FBA8 or FBA2 or FBA4 or FBA1).
- H2O, water + Fructose 1,6-bisphosphate => Orthophosphate + Fructose 6-phosphate in the chloroplast. FBPase_h (EC 3.1.3.11), encoded by 4*(HCEF1).